AGORA2 Streptococcus agalactiae MRI Z1 211: Vitamin B6 metabolism
Organism: Streptococcus agalactiae MRI Z1 211
7 reactions and 7 genes.

- 4-Phospho-D-erythronate + NAD+ <=> H+ + NADH + 2-Oxo-3-hydroxy-4-phosphobutanoate in the cytosol. Erythronate 4-phosphate (4per) dehydrogenase (EC 1.1.1.290), encoded by 1154874.3.1789_4.peg. MetaNetX MNXR4160.
- L-glutamate + 2-Oxo-3-hydroxy-4-phosphobutanoate <=> 2-Oxoglutarate + O-Phospho-4-hydroxy-L-threonine in the cytosol. O-Phospho-4-hydroxy-L-threonine:2-oxoglutarate aminotransferase (EC 2.6.1.52), encoded by 1154874.3.1787.peg. MetaNetX MNXR32039.
- H2O + O-Phospho-4-hydroxy-L-threonine => 4-Hydroxy-L-threonine + phosphate in the cytosol. 4-Hydroxy-L-threonine synthase (EC 4.2.3.1), encoded by WP_001029125.1 or SAG0159_RS114860. MetaNetX MNXR239.
- Glyceraldehyde 3-phosphate + L-glutamine + D-ribulose 5-phosphate(2-) => L-glutamate + 3 H2O + H+ + phosphate + Pyridoxal 5-phosphate in the cytosol. Pyridoxine biosynthesis glutamine amidotransferase (EC 2.4.2.-), no gene assigned. MetaNetX MNXR79873.
- ATP + Pyridoxamine => ADP + H+ + Pyridoxamine 5-phosphate in the cytosol. Pyridoxamine Kinase (EC 2.7.1.35), encoded by WP_001220328.1 or SAG0159_RS115990. Rhea 25107; KEGG R02493; MetaNetX MNXR103357.
- ATP + Pyridoxal => ADP + H+ + Pyridoxal 5-phosphate in the cytosol. Pyridoxal Kinase (EC 2.7.1.35), encoded by 1154874.3.1514_12.peg. Rhea 10227; KEGG R00174; MetaNetX MNXR103361.
- ATP + Pyridoxine => ADP + H+ + Pyridoxine 5-phosphate in the cytosol. Pyridoxine Kinase (EC 2.7.1.35), encoded by SAG0159_RS115990 or WP_001220328.1. Rhea 25111; KEGG R01909; MetaNetX MNXR103362.

Genes: WP_001029125.1, SAG0159_RS114860, 1154874.3.1787.peg, 1154874.3.1789_4.peg, WP_001220328.1, SAG0159_RS115990, 1154874.3.1514_12.peg